Methanogenesis, CO2 => methane in an organism or community that the file does not name
Subsystem of kegg_model (ArnaudBelcour/kegg2bipartitegraph), a genome-scale metabolic model of an organism or community that the file does not name. It holds 13 reactions and 37 genes.

1. 5,10-methylenetetrahydromethanopterin:coenzyme-F420 oxidoreductase (R04456)
   5,10-Methylenetetrahydromethanopterin + Coenzyme F420 + H+ → 5,10-Methenyltetrahydromethanopterin + Reduced coenzyme F420  (cytosol)
   Genes: K00319

2. 5,10-methylenetetrahydromethanopterin:coenzyme-F420 oxidoreductase (R04464)
   5,10-Methylenetetrahydromethanopterin + Reduced coenzyme F420 → 5-Methyl-5,6,7,8-tetrahydromethanopterin + Coenzyme F420  (cytosol)
   Genes: K00320

3. CoB,CoM,ferredoxin:coenzyme F420 oxidoreductase (R11928)
   Coenzyme B + Coenzyme M + 2 Coenzyme F420 + 2 Reduced ferredoxin + 2 H+ → Coenzyme M 7-mercaptoheptanoylthreonine-phosphate heterodisulfide + 2 Reduced coenzyme F420 + 2 Oxidized ferredoxin  (cytosol)
   Genes: K03388 or K03389 or K03390

4. formylmethanofuran:ferredoxin oxidoreductase (R03015)
   Formylmethanofuran + 2 Oxidized ferredoxin + H2O → Methanofuran + 2 Reduced ferredoxin + CO2 + 2 H+  (cytosol)
   Genes: K00200 or K00201 or K00202 or K00203 or K00204 or K00205 or K11260 or K11261

5. coenzyme B,coenzyme M,ferredoxin:formate oxidoreductase (R11944)
   Coenzyme B + Coenzyme M + 2 Reduced ferredoxin + 2 CO2 + 2 H+ → Coenzyme M 7-mercaptoheptanoylthreonine-phosphate heterodisulfide + 2 Oxidized ferredoxin + 2 Formate  (cytosol)
   Genes: K00125 or K03388 or K03389 or K03390 or K14127 or K22516

6. CoB,CoM:ferredoxin oxidoreductase (R11931)
   Coenzyme B + Coenzyme M + 2 Oxidized ferredoxin → Coenzyme M 7-mercaptoheptanoylthreonine-phosphate heterodisulfide + 2 Reduced ferredoxin + 2 H+  (cytosol)
   Genes: K03388 or K03389 or K03390 or K22480 or K22481 or K22482

7. CoB,CoM,ferredoxin:H2 oxidoreductase (R11943)
   Coenzyme B + Coenzyme M + 2 Reduced ferredoxin + 2 H+ → Coenzyme M 7-mercaptoheptanoylthreonine-phosphate heterodisulfide + 2 Oxidized ferredoxin + 2 Hydrogen  (cytosol)
   Genes: K03388 or K03389 or K03390 or K14126 or K14127 or K14128

8. hydrogen:N5,N10-methenyltetraydromethanopterin oxidoreductase (R04455)
   5,10-Methenyltetrahydromethanopterin + Hydrogen → 5,10-Methylenetetrahydromethanopterin + H+  (cytosol)
   Genes: K13942

9. coenzyme B:coenzyme M:methanophenazine oxidoreductase (R04540)
   Coenzyme M 7-mercaptoheptanoylthreonine-phosphate heterodisulfide + Dihydromethanophenazine → Coenzyme B + Coenzyme M + Methanophenazine  (cytosol)
   Genes: K08264 or K08265

10. 5-methyl-5,6,7,8-tetrahydromethanopterin:2-mercaptoethanesulfonate 2-methyltransferas (R04347)
   5-Methyl-5,6,7,8-tetrahydromethanopterin + Coenzyme M + 2 Sodium cation → 5,6,7,8-Tetrahydromethanopterin + 2-(Methylthio)ethanesulfonate + 2 Sodium cation  (cytosol)
   Genes: K00577 or K00578 or K00579 or K00580 or K00581 or K00582 or K00583 or K00584

11. formylmethanofuran:5,6,7,8-tetrahydromethanopterin 5-formyltransferase (R03390)
   Formylmethanofuran + 5,6,7,8-Tetrahydromethanopterin → Methanofuran + 5-Formyl-5,6,7,8-tetrahydromethanopterin  (cytosol)
   Genes: K00672

12. 2-(methylthio)ethanesulfonate:N-(7-thioheptanoyl)-3-O-phosphothreonine S-(2-sulfoethyl)thiotransferase (R04541)
   Coenzyme B + 2-(Methylthio)ethanesulfonate → Coenzyme M 7-mercaptoheptanoylthreonine-phosphate heterodisulfide + Methane  (cytosol)
   Genes: K00399 or K00401 or K00402

13. 5,10-methenyltetrahydromethanopterin 10-hydrolase (decyclizing) (R03464)
   5,10-Methenyltetrahydromethanopterin + H2O → 5-Formyl-5,6,7,8-tetrahydromethanopterin + H+  (cytosol)
   Genes: K01499